AGORA2 Helicobacter pylori Hp H 5b: genome-scale metabolic model of Helicobacter pylori Hp H 5b (version 2.01)
AGORA2 reconstructs the metabolism of human-associated microbes: drafts from KBase/ModelSEED refined with the DEMETER pipeline (Heinken et al. 2023, PMID 36658342).

The model has 1270 reactions, 1318 metabolites and 625 genes. Metabolites by compartment: cytoplasm 1118, extracellular 100, periplasm 100.
Reactions are grouped by the subsystem they have in other AGORA2 strains.

Subsystems (reactions, genes):
- Transport, periplasmatic: 201, 0
- Glycerophospholipid metabolism: 148, 33
- Exchange/demand reaction: 116, 108
- Fatty acid synthesis: 99, 6
- Nucleotide interconversion: 52, 28
- Cell wall biosynthesis: 35, 26
- Lipopolysaccharide biosynthesis: 31, 20
- Arginine and proline metabolism: 24, 32
- Folate metabolism: 24, 20
- Glycolysis/gluconeogenesis: 20, 19
- Ubiquinone and other terpenoid-quinone biosynthesis: 19, 8
- Pentose phosphate pathway: 19, 16
- Peptide metabolism: 18, 2
- Xenobiotics metabolism: 18, 10
- Citric acid cycle: 17, 17
- Valine, leucine, and isoleucine metabolism: 15, 8
- Glycine, serine, alanine, and threonine metabolism: 15, 17
- NAD metabolism: 15, 13
- Methionine and cysteine metabolism: 14, 13
- Terpenoid backbone biosynthesis: 14, 9
- Lysine metabolism: 13, 17
- Tryptophan metabolism: 13, 20
- Flavonoid, isoflavonoid, and polyphenol metabolism: 13, 8
- Vitamin B6 metabolism: 12, 13
- CoA synthesis: 11, 10
- Purine synthesis: 11, 6
- Miscellaneous: 11, 19
- Vitamin B2 metabolism: 11, 10
- Purine catabolism: 10, 11
- Vitamin B12 metabolism: 10, 1
- Pyruvate metabolism: 10, 19
- Aminosugar metabolism: 10, 12
- Alanine and aspartate metabolism: 10, 10
- Phenylalanine metabolism: 10, 12
- Fatty acid oxidation: 9, 7
- Pyrimidine synthesis: 9, 11
- Fructose and mannose metabolism: 9, 11
- Glutathione metabolism: 8, 5
- Biotin metabolism: 8, 8
- Heme synthesis: 8, 8
- Pyrimidine catabolism: 7, 6
- Propanoate metabolism: 7, 10
- Glutamate metabolism: 7, 8
- Thiamine metabolism: 7, 12
- Tyrosine metabolism: 6, 7
- Pentose and glucuronate interconversions: 6, 7
- Respiration: 6, 6
- Sulfur metabolism: 5, 7
- Urea cycle: 5, 8
- Nucleotide sugar metabolism: 4, 2
- Phenylpropanoid biosynthesis: 4, 2
- Drug metabolism: 4, 1
- Galactose metabolism: 4, 8
- Cholesterol metabolism: 4, 3
- O-glycan degradation: 4, 1
- Vitamin A metabolism: 4, 5
- Beta-alanine metabolism: 3, 4
- N-glycan degradation: 3, 3
- Tetrahydrobiopterin metabolism: 3, 3
- Methane metabolism: 3, 2
- Inositol phosphate metabolism: 3, 4
- ROS detoxification: 3, 7
- Ascorbate and aldarate metabolism: 2, 3
- Zeatin biosynthesis: 2, 2
- Aminobenzoate degradation: 2, 2
- Nucleotide salvage pathway: 2, 3
- Atrazine degradation: 2, 2
- Oxidative phosphorylation: 2, 3
- Squalene and cholesterol synthesis: 2, 3
- tRNA Charging: 2, 3
- Glyoxylate and dicarboxylate metabolism: 2, 1
- Selenoamino acid metabolism: 2, 2
- Histidine metabolism: 2, 3
- Taurine and hypotaurine metabolism: 2, 4
- Histone phosphorylation: 2, 4
- Limonene and pinene degradation: 2, 2
- Unassigned: 2, 1
- Benzoate degradation: 1, 1
- Butanoate metabolism: 1, 2
- Carbon fixation pathways in prokaryotes: 1, 2
- Plant polysaccharide degradation: 1, 1
- Steroid metabolism: 1, 1
- Transport, extracellular: 1, 0
- C5-branched dibasic acid metabolism: 1, 2
- Bile acid metabolism: 1, 1
- Geraniol degradation: 1, 2
- Sphingolipid metabolism: 1, 2
- Naphthalene degradation: 1, 1
- Cyanoamino acid metabolism: 1, 2
- Starch and sucrose metabolism: 1, 1
- Isoquinoline alkaloid biosynthesis: 1, 1
- Others: 1, 2
- CoA catabolism: 1, 1
- Bile acid synthesis: 1, 2
- Reactions with no subsystem: 1, 0